Gut microbiome atlas model msp_0021: Glyoxylate and dicarboxylate metabolism
Organism: Bacteroides xylanisolvens (metagenomic species pangenome msp_0021)
13 reactions.
The model file names no subsystems; reactions are grouped by the subsystem or pathway that their identifiers have in BiGG, VMH, KEGG or MetaCyc, so a group may be only a fragment of its pathway.

- 2 H2O2 → 2 H2O + O2 in the cytosol. hydrogen-peroxide:hydrogen-peroxide oxidoreductase (EC 1.11.1.6), no gene assigned.
- 4-Hydroxy-2-oxoglutarate → Pyruvate + Glyoxalate in the cytosol. 4-Hydroxy-2-oxoglutarate glyoxylate-lyase (EC 4.1.3.16, 4.1.1.3, 4.1.2.14), no gene assigned.
- NADPH + Glyoxalate + H+ → NADP + Glycolate in the cytosol. Glycolate:NADP+ oxidoreductase (EC 1.1.1.79, 1.1.1.26), no gene assigned.
- O2 + Glycolate → H2O2 + Glyoxalate in the cytosol. (S)-2-Hydroxy-acid:oxygen 2-oxidoreductase (EC 1.1.3.15), no gene assigned.
- NADH + Glyoxalate + H+ → NAD + Glycolate in the cytosol. Glycolate:NAD+ oxidoreductase (EC 1.1.1.26, 1.1.1.29), no gene assigned.
- H2O + 10-Formyltetrahydrofolate → Formate + H+ + Tetrahydrofolate in the cytosol. 10-Formyltetrahydrofolate amidohydrolase (EC 3.5.1.10), no gene assigned.
- NAD + Formate → NADH + CO2 in the cytosol. Formate:NAD+ oxidoreductase (EC 1.2.1.2), no gene assigned.
- NAD + Glycine + Tetrahydrofolate ⇌ NADH + CO2 + NH3 + 5-10-Methylenetetrahydrofolate in the cytosol. glycine synthase (EC 2.1.2.10), no gene assigned.
- H2O + NAD + Glycolaldehyde → NADH + 2 H+ + Glycolate in the cytosol. glycolaldehyde:NAD+ oxidoreductase (EC 1.2.1.21), no gene assigned.
- H2O + 2-Phosphoglycolate → Phosphate + H+ + Glycolate in the cytosol. 2-Phosphoglycolate phosphohydrolase (EC 3.1.3.18), no gene assigned.
- NADPH + H+ + Acetoacetyl-CoA → NADP + (R)-3-Hydroxybutanoyl-CoA in the cytosol. (R)-3-Hydroxybutanoyl-CoA:NADP+ oxidoreductase (EC 1.1.1.36), no gene assigned.
- (R)-3-Hydroxybutanoyl-CoA ⇌ H2O + Crotonyl-CoA in the cytosol. (3R)-3-Hydroxybutanoyl-CoA hydro-lyase (EC 4.2.1.55), no gene assigned.
- 2-Oxoglutarate + L-Glutamine + 2 H+ + 2 Reducedferredoxin → 2 L-Glutamate + 2 Oxidizedferredoxin in the cytosol. L-Glutamate:ferredoxin oxidoreductase (transaminating) (EC 1.4.7.1), no gene assigned.